Pseudomonas_E_iridis_S37_bc32_testmultiplegenomes (TheMEMOLab/SalmonMicrobialGenomeAtlas_SMGA): Butanoate metabolism
Organism: an organism or community that the file does not name
7 reactions and 21 genes.

reaction | equation | compartment | EC | gene rule | PMID
3HBCOAE: (S)-3-Hydroxybutanoyl-coa[c] 3-epimerase | (S)-3-hydroxybutanoyl-CoA(4-) <-> (R)-3-hydroxybutanoyl-CoA(4-) | cytosol | - | Pseudomonas_E_iridis_S37_bc32__testmultiplegenomes.RAST.CDS.1085 or Pseudomonas_E_iridis_S37_bc32__testmultiplegenomes.RAST.CDS.4669 or Pseudomonas_E_iridis_S37_bc32__testmultiplegenomes.RAST.CDS.3164 | -
ACOAD1f: acyl-CoA dehydrogenase (butanoyl-CoA) | Butanoyl-CoA + Flavin adenine dinucleotide oxidized <-> crotonoyl-CoA(4-) + Flavin adenine dinucleotide reduced | cytosol | 1.3.3.6, 1.3.8.1, 1.3.8.7 | Pseudomonas_E_iridis_S37_bc32__testmultiplegenomes.RAST.CDS.2001 or (Pseudomonas_E_iridis_S37_bc32__testmultiplegenomes.RAST.CDS.5790 or Pseudomonas_E_iridis_S37_bc32__testmultiplegenomes.RAST.CDS.4709 or Pseudomonas_E_iridis_S37_bc32__testmultiplegenomes.RAST.CDS.1350 or Pseudomonas_E_iridis_S37_bc32__testmultiplegenomes.RAST.CDS.3613 or Pseudomonas_E_iridis_S37_bc32__testmultiplegenomes.RAST.CDS.3068 or Pseudomonas_E_iridis_S37_bc32__testmultiplegenomes.RAST.CDS.789 or Pseudomonas_E_iridis_S37_bc32__testmultiplegenomes.RAST.CDS.4708 or Pseudomonas_E_iridis_S37_bc32__testmultiplegenomes.RAST.CDS.230) or Pseudomonas_E_iridis_S37_bc32__testmultiplegenomes.RAST.CDS.5555 | -
BDH: (R)-3-Hydroxybutanoate:NAD+ oxidoreductase | (R)-3-hydroxybutyrate + Nicotinamide adenine dinucleotide <-> Acetoacetate + proton + Nicotinamide adenine dinucleotide - reduced | cytosol | 1.1.1.30 | Pseudomonas_E_iridis_S37_bc32__testmultiplegenomes.RAST.CDS.1818 | -
GLUTCOADH2: glutaryl-CoA dehydrogenase | Flavin adenine dinucleotide oxidized + glutaryl-CoA(5-) + proton -> crotonoyl-CoA(4-) + Carbon dioxide + Flavin adenine dinucleotide reduced | cytosol | - | (Pseudomonas_E_iridis_S37_bc32__testmultiplegenomes.RAST.CDS.230 or Pseudomonas_E_iridis_S37_bc32__testmultiplegenomes.RAST.CDS.4708 or Pseudomonas_E_iridis_S37_bc32__testmultiplegenomes.RAST.CDS.789 or Pseudomonas_E_iridis_S37_bc32__testmultiplegenomes.RAST.CDS.3068 or Pseudomonas_E_iridis_S37_bc32__testmultiplegenomes.RAST.CDS.3613 or Pseudomonas_E_iridis_S37_bc32__testmultiplegenomes.RAST.CDS.1350 or Pseudomonas_E_iridis_S37_bc32__testmultiplegenomes.RAST.CDS.4709 or Pseudomonas_E_iridis_S37_bc32__testmultiplegenomes.RAST.CDS.5790) or Pseudomonas_E_iridis_S37_bc32__testmultiplegenomes.RAST.CDS.4798 | -
HMGL: Hydroxymethylglutaryl-CoA lyase | Hydroxymethylglutaryl-CoA -> Acetoacetate + Acetyl-CoA | cytosol | 4.1.3.4 | Pseudomonas_E_iridis_S37_bc32__testmultiplegenomes.RAST.CDS.1346 | -
SSALxr: succinate-semialdehyde dehydrogenase (NAD), reversible | Water + Nicotinamide adenine dinucleotide + Succinic semialdehyde <-> 2 proton + Nicotinamide adenine dinucleotide - reduced + Succinate | cytosol | - | Pseudomonas_E_iridis_S37_bc32__testmultiplegenomes.RAST.CDS.2901 or Pseudomonas_E_iridis_S37_bc32__testmultiplegenomes.RAST.CDS.2812 or Pseudomonas_E_iridis_S37_bc32__testmultiplegenomes.RAST.CDS.1623 or Pseudomonas_E_iridis_S37_bc32__testmultiplegenomes.RAST.CDS.2902 | -
SSALyr: succinate-semialdehyde dehydrogenase (NADP), reversible | Water + Nicotinamide adenine dinucleotide phosphate + Succinic semialdehyde <-> 2 proton + Nicotinamide adenine dinucleotide phosphate - reduced + Succinate | cytosol | - | Pseudomonas_E_iridis_S37_bc32__testmultiplegenomes.RAST.CDS.4744 | -